AGORA2 Acinetobacter baumannii AB TG27339: Thiamine metabolism
Organism: Acinetobacter baumannii AB TG27339
13 reactions and 14 genes.

1. 4-amino-5-hydroxymethyl-2-methylpyrimidine synthetase (AHMMPS)
   5-amino-1-(5-phospho-D-ribosyl)imidazole + H2O -> 4-Amino-5-hydroxymethyl-2-methylpyrimidine + glycolaldehyde + 0.5 O2 + phosphate  (cytosol)
   Genes: B784_RS0107810

2. hydroxymethylpyrimidine kinase (ATP) (HMPK1), EC 2.7.1.49
   4-Amino-5-hydroxymethyl-2-methylpyrimidine + ATP -> 4-Amino-2-methyl-5-phosphomethylpyrimidine + ADP + H+  (cytosol)
   Genes: B784_RS0113230

3. phosphomethylpyrimidine kinase (PMPK), EC 2.7.4.7
   4-Amino-2-methyl-5-phosphomethylpyrimidine + ATP -> 2-Methyl-4-amino-5-hydroxymethylpyrimidine diphosphate + ADP  (cytosol)
   Genes: 1221287.3.2578_18.peg

4. thiamine-phosphate diphosphorylase (TMPPP), EC 2.5.1.3
   2-Methyl-4-amino-5-hydroxymethylpyrimidine diphosphate + 4-Methyl-5-(2-phosphoethyl)-thiazole + H+ -> Diphosphate + Thiamin monophosphate  (cytosol)
   Genes: B784_RS0112030

5. thiamine-phosphate kinase (TMPK), EC 2.7.4.16
   ATP + Thiamin monophosphate -> ADP + Thiamine diphosphate  (cytosol)
   Genes: B784_RS0107110

6. Thiamine-phosphate diphosphorylase (TMPPP_1)
   2-Methyl-4-amino-5-hydroxymethylpyrimidine diphosphate + 4-Methyl-5-[2-(phosphonooxy)ethyl]-1,3-thiazole-2-carboxylate + 2 H+ <-> CO2 + Diphosphate + Thiamin monophosphate  (cytosol)
   Genes: 1221287.3.2344_5.peg

7. 4-amino-2-methyl-5-phosphomethylpyrimidine synthetase (AMPMS2)
   5-amino-1-(5-phospho-D-ribosyl)imidazole + H2O + NAD+ -> 4-Amino-2-methyl-5-phosphomethylpyrimidine + 2 Formate + 3 H+ + NADH  (cytosol)

8. 4-amino-2-methyl-5-phosphomethylpyrimidine synthetase (AMPMS3)
   5-amino-1-(5-phospho-D-ribosyl)imidazole + S-Adenosyl-L-methionine -> 4-Amino-2-methyl-5-phosphomethylpyrimidine + carbon monoxide + 5-Deoxyadenosine + Formate + 2 H+ + L-methionine  (cytosol)
   Genes: 1221287.3.1517_16.peg

9. Glycine oxidase (GLYO), EC 1.4.3.19
   Glycine + O2 -> Hydrogen peroxide + Iminoglycine  (cytosol)
   Genes: 1221287.3.239.peg

10. Thiazole synthase (DXYTST)
   1-deoxy-D-xylulose 5-phosphate + Iminoglycine + Thiocarboxy-[ThiS protein] <-> 2-[(2R,5Z)-2-Carboxy-4-methylthiazol-5(2H)-ylidene]ethyl phosphate + 2 H2O + H+ + [ThiS protein]  (cytosol)
   Genes: 1221287.3.3094.peg

11. Glycine oxidase (GLYO1), EC 1.4.3.19, 1.4.3.3
   Glycine + H2O + O2 -> glyoxylate + Hydrogen peroxide + Ammonium  (cytosol)
   Genes: B784_RS0101275

12. hydroxyethylthiazole kinase (HETZK), EC 2.7.1.50
   4-Methyl-5-(2-hydroxyethyl)-thiazole + ATP -> 4-Methyl-5-(2-phosphoethyl)-thiazole + ADP + H+  (cytosol)
   Genes: B784_RS0104015

13. thiazole phosphate synthesis (THZPSN)
   ATP + L-cysteine + 1-deoxy-D-xylulose 5-phosphate + L-tyrosine -> 4-Hydroxy-benzyl alcohol + 4-Methyl-5-(2-phosphoethyl)-thiazole + L-alanine + AMP + CO2 + H2O + H+ + Diphosphate  (cytosol)
   Genes: unknown gene and B784_RS0115910 and B784_RS0116550 and unknown genes and B784_RS0115915